A KEGG organism pathway
Organism: Clostridium botulinum F Langeland (Prokaryotes > Bacteria > Clostridia > Clostridium)
Derived from the reference map by orthology, which does not show that the pathway is active here.

Genes
- CLI_1240: putative 30S ribosomal protein S1 [K02945]
- CLI_1802: 4-hydroxy-3-methylbut-2-enyl diphosphate reductase / ribosomal protein S1 homolog [K02945]
- rpsB (CLI_2491): 30S ribosomal protein S2 [K02967]
- rpsC (CLI_3657): 30S ribosomal protein S3 [K02982]
- rpsD (CLI_3590): 30S ribosomal protein S4 [K02986]
- rpsD (CLI_3635): 30S ribosomal protein S4 [K02986]
- rpsE (CLI_3646): 30S ribosomal protein S5 [K02988]
- rpsF (CLI_3873): 30S ribosomal protein S6 [K02990]
- rpsG (CLI_3667): 30S ribosomal protein S7 [K02992]
- rpsH (CLI_3649): 30S ribosomal protein S8 [K02994]
- rpsI (CLI_3627): 30S ribosomal protein S9 [K02996]
- rpsJ (CLI_3664): 30S ribosomal protein S10 [K02946]
- rpsK (CLI_3636): 30S ribosomal protein S11 [K02948]
- rpsL (CLI_3668): 30S ribosomal protein S12 [K02950]
- rpsM (CLI_3637): 30S ribosomal protein S13 [K02952]
- rpsN (CLI_3650): 30S ribosomal protein S14 [K02954]
- rpsO (CLI_2469): 30S ribosomal protein S15 [K02956]
- rpsP (CLI_2504): 30S ribosomal protein S16 [K02959]
- rpsQ (CLI_3654): 30S ribosomal protein S17 [K02961]
- rpsR (CLI_3871): 30S ribosomal protein S18 [K02963]
- rpsS (CLI_3659): 30S ribosomal protein S19 [K02965]
- rpsT (CLI_3020): 30S ribosomal protein S20 [K02968]
- rpsU (CLI_3006): 30S ribosomal protein S21 [K02970]
- rplA (CLI_3674): 50S ribosomal protein L1 [K02863]
- rplB (CLI_3660): 50S ribosomal protein L2 [K02886]
- rplC (CLI_3663): 50S ribosomal protein L3 [K02906]
- rplD (CLI_3662): 50S ribosomal protein L4 [K02926]
- rplE (CLI_3651): 50S ribosomal protein L5 [K02931]
- rplF (CLI_3648): 50S ribosomal protein L6 [K02933]
- rplL (CLI_3672): 50S ribosomal protein L7/L12 [K02935]
- rplI (CLI_3867): 50S ribosomal protein L9 [K02939]
- rplJ (CLI_3673): 50S ribosomal protein L10 [K02864]
- rplK (CLI_3675): 50S ribosomal protein L11 [K02867]
- rplM (CLI_3628): 50S ribosomal protein L13 [K02871]
- rplN (CLI_3653): 50S ribosomal protein L14 [K02874]
- rplO (CLI_3644): 50S ribosomal protein L15 [K02876]
- rplP (CLI_3656): 50S ribosomal protein L16 [K02878]
- rplQ (CLI_3633): 50S ribosomal protein L17 [K02879]
- rplR (CLI_3647): 50S ribosomal protein L18 [K02881]
- rplS (CLI_2500): 50S ribosomal protein L19 [K02884]
- rplT (CLI_3193): 50S ribosomal protein L20 [K02887]
- rplU (CLI_3043): 50S ribosomal protein L21 [K02888]
- rplV (CLI_3658): 50S ribosomal protein L22 [K02890]
- rplW (CLI_3661): 50S ribosomal protein L23 [K02892]
- rplX (CLI_3652): 50S ribosomal protein L24 [K02895]
- CLI_3356: ribosomal 5S rRNA E-loop binding protein Ctc/L25/TL5 [K02897]
- rplY (CLI_3175): 50S ribosomal protein L25 [K02897]
- rpmA (CLI_3041): 50S ribosomal protein L27 [K02899]
- rpmB (CLI_2559): 50S ribosomal protein L28 [K02902]
- rpmC (CLI_3655): 50S ribosomal protein L29 [K02904]
- rpmD (CLI_3645): 50S ribosomal protein L30 [K02907]
- rpmE (CLI_0190): 50S ribosomal protein L31 [K02909]
- rpmF (CLI_2514): 50S ribosomal protein L32 [K02911]
- rpmG (CLI_3678): 50S ribosomal protein L33 [K02913]
- rpmH (CLI_3893): 50S ribosomal protein L34 [K02914]
- rpmI (CLI_3194): 50S ribosomal protein L35 [K02916]
- rpmJ (CLI_3638): 50S ribosomal protein L36 [K02919]
- CLI_3669: ribosomal protein L7Ae family protein [K07590]
- rrsH (CLI_3711): 16S ribosomal RNA [K01977]
- rrsI (CLI_3722): 16S ribosomal RNA [K01977]
- rrsD (CLI_0077): 16S ribosomal RNA [K01977]
- rrsG (CLI_0490): 16S ribosomal RNA [K01977]
- rrsC (CLI_0068): 16S ribosomal RNA [K01977]
- rrsE (CLI_0089): 16S ribosomal RNA [K01977]
- rrsB (CLI_0060): 16S ribosomal RNA [K01977]
- rrsA (CLI_0009): 16S ribosomal RNA [K01977]
- rrsF (CLI_0098): 16S ribosomal RNA [K01977]
- rrlA (CLI_0012): 23S ribosomal RNA [K01980]
- rrlI-1 (CLI_0071): 23S ribosomal RNA [K01980]
- rrlB (CLI_0063): 23S ribosomal RNA [K01980]
- rrlH-1 (CLI_0101): 23S ribosomal RNA [K01980]
- rrlE (CLI_0092): 23S ribosomal RNA [K01980]
- rrlG (CLI_0496): 23S ribosomal RNA [K01980]
- rrlI-2 (CLI_3719): 23S ribosomal RNA [K01980]
- rrlH-2 (CLI_3707): 23S ribosomal RNA [K01980]
- rrlD (CLI_0080): 23S ribosomal RNA [K01980]
- rrfA (CLI_0013): 5S ribosomal RNA [K01985]
- rrfC (CLI_0072): 5S ribosomal RNA [K01985]
- rrfD (CLI_0081): 5S ribosomal RNA [K01985]
- rrfI (CLI_3718): 5S ribosomal RNA [K01985]
- rrfH (CLI_3706): 5S ribosomal RNA [K01985]
- rrfB (CLI_0064): 5S ribosomal RNA [K01985]
- rrfG (CLI_0497): 5S ribosomal RNA [K01985]
- rrfF (CLI_0102): 5S ribosomal RNA [K01985]
- rrfE (CLI_0093): 5S ribosomal RNA [K01985]

Name of this pathway: Ribosome - Clostridium botulinum F Langeland
KEGG pathway cbf03010
Class: Genetic Information Processing > Translation
